Organism: Saccharomyces cerevisiae S288C
Source: YMDB

Proteins:
Probable 1-acyl-sn-glycerol-3-phosphate acyltransferase (SLC1, YDL052C, P33333); Glycerol-3-phosphate O-acyltransferase 1 (GPT1, YBL011W, P32784); Glycerol-3-phosphate O-acyltransferase 2 (GPT2, YKR067W, P36148); Lysophospholipid acyltransferase (ALE1, YOR175C, Q08548); CDP-diacylglycerol--glycerol-3-phosphate 3-phosphatidyltransferase (PGS1, YCL004W, P25578); Phosphatidate cytidylyltransferase (CDS1, YBR029C, P38221); Cardiolipin synthase (CRD1, YDL142C, Q07560); Lipase 5 (TGL5, YOR081C, Q12043); Lipase 4 (TGL4, YKR089C, P36165); Phosphatidylglycerophosphatase GEP4, mitochondrial (GEP4, YHR100C, P38812); Taz1p (N1NWI7); Cld1p (N1P9W4); Mitochondrial distribution and morphology protein 35 (MDM35, YKL053C-A, O60200); Mitochondrial distribution and morphology protein 10 (MDM10, YAL010C, P18409); Maintenance of mitochondrial morphology protein 1 (MMM1, YLL006W, P41800); Mitochondrial distribution and morphology protein 34 (MDM34, YGL219C, P53083); Phosphatidate cytidylyltransferase, mitochondrial (TAM41, YGR046W, P53230); Protein UPS1, mitochondrial (UPS1, YLR193C, Q05776); Lysophosphatidic acid:oleoyl-CoA acyltransferase 1 (LOA1, YPR139C, Q06508); Mitochondrial distribution and morphology protein 12 (MDM12, YOL009C, Q92328)

Metabolites:
Coenzyme A; Glycerol 3-phosphate; Pyrophosphate; LPA(16:0/0:0); Cytidine triphosphate; Palmityl-CoA; Dihydroxyacetone phosphate; Cytidine monophosphate; NADPH; NADP; hexadec-2-enoyl-CoA; palmitoyl-CoA; hydron; water; phosphate; PA(12:0/16:0); PA(16:0/16:1(9Z)); CL(12:0/16:0/20:1(11Z)/22:1(11Z)); 1-MLCL(0:0/16:0/16:0/16:0); 2-MLCL(16:0/16:0/16:0/0:0); CDP-DG(12:0/16:0); CDP-DG(16:0/16:0); PGP(16:0/16:0); PG(16:0/16:0); Glycerone phosphate

Reactions of these enzymes among the pathway's metabolites:
1. CDP-DG(16:0/16:0) + Glycerol 3-phosphate => PGP(16:0/16:0) + hydron + Cytidine monophosphate; enzyme: CDP-diacylglycerol--glycerol-3-phosphate 3-phosphatidyltransferase (PGS1)
2. PGP(16:0/16:0) + water => phosphate + PG(16:0/16:0); enzyme: Phosphatidylglycerophosphatase GEP4, mitochondrial (GEP4)
3. PG(16:0/16:0) + CDP-DG(16:0/16:0) => Cytidine monophosphate + Hydrogen Ion + CL(12:0/16:0/20:1(11Z)/22:1(11Z)); enzyme: Cardiolipin synthase (CRD1)
4. CL(12:0/16:0/20:1(11Z)/22:1(11Z)) => 1-MLCL(0:0/16:0/16:0/16:0); enzyme: Cld1p (N1P9W4)
5. PA(12:0/16:0) + Hydrogen Ion + Cytidine triphosphate => Pyrophosphate + CDP-DG(12:0/16:0); enzyme: Phosphatidate cytidylyltransferase (CDS1), Phosphatidate cytidylyltransferase, mitochondrial (TAM41)
6. CDP-DG(12:0/16:0) + Glycerol 3-phosphate => PGP(16:0/16:0) + Hydrogen Ion + Cytidine monophosphate; enzyme: CDP-diacylglycerol--glycerol-3-phosphate 3-phosphatidyltransferase (PGS1)
7. 2-MLCL(16:0/16:0/16:0/0:0) => CL(12:0/16:0/20:1(11Z)/22:1(11Z)); enzyme: Taz1p (N1NWI7)

Pathway: Cardiolipin Biosynthesis CL(12:0/16:0/20:1(11Z)/22:1(11Z)) (PW007268)